One subsystem of test (arendma/Crekapp), a genome-scale metabolic model of an organism or community that the file does not name: 68 reactions and 33 genes.

- H2O + L-Formylkynurenine -> Formate + H+ + L-Kynurenine in the cytosol. Arylformamidase (EC 3.5.1.9), encoded by A0A2K3E3N0 or A0A2K3E3I2.
- ATP + Formate + 5,6,7,8-Tetrahydrofolate + 4.5687e-05 prot_A0A2K3CZE0 -> 10-Formyltetrahydrofolate + ADP + Phosphate in the cytosol. Formate--tetrahydrofolate ligase (No1), encoded by A0A2K3CZE0.
- 10-Formyltetrahydrofolate + H2O -> Formate + H+ + 5,6,7,8-Tetrahydrofolate in the cytosol. Formyltetrahydrofolate deformylase (EC 3.5.1.10), encoded by A0A2K3D9U1.
- Formamide + H2O -> Formate + Ammonium in the glyoxysome. Formamidase, glyoxysomal (EC 3.5.1.49), encoded by A8JBG4.
- ATP + Citrate + Coenzyme A + 1.5461e-06 prot_A0A2K3DSG7 + 1.5461e-06 prot_A0A2K3E135 -> Acetyl-CoA + ADP + Oxaloacetate + Phosphate in the cytosol. ATP citrate synthase (No1), encoded by A0A2K3E135 and A0A2K3DSG7.
- Glyoxylate + H+ + Nicotinamide adenine dinucleotide - reduced + 2.2242e-07 prot_A8IPI7 -> Glycolate + Nicotinamide adenine dinucleotide in the cytosol. Glycerate dehydrogenase (No1), encoded by A8IPI7.
- H+ + Hydroxypyruvate + Nicotinamide adenine dinucleotide - reduced + 2.2242e-07 prot_A8IPI7 -> (R)-Glycerate + Nicotinamide adenine dinucleotide in the cytosol. Glycerate dehydrogenase (No1), encoded by A8IPI7.
- ATP + (R)-Glycerate -> 3-Phospho-D-glycerate + ADP + H+ in the cytosol. Glycerate kinase (EC 2.7.1.31), encoded by A0A2K3D6U6.
- Isocitrate -> pmet_ICL in the mitochondria. Isocitrate lyase (arm), encoded by A8IXQ5 or A8J244.
- pmet_ICL [mitochondria] + 3.2951e-05 prot_A8IXQ5 [cytosol] -> Glyoxylate [mitochondria] + Succinate [mitochondria]. Isocitrate lyase (No1), encoded by A8IXQ5.
- Acetyl-CoA [mitochondria] + Glyoxylate [mitochondria] + H2O [mitochondria] + 1.7253e-06 prot_Q6X898 [cytosol] -> Coenzyme A [mitochondria] + H+ [mitochondria] + L-Malate [mitochondria]. malate synthase, mitochondrial (No1), encoded by Q6X898.
- pmet_ICL [mitochondria] + 3.2951e-05 prot_A8J244 [cytosol] -> Glyoxylate [mitochondria] + Succinate [mitochondria]. Isocitrate lyase (No2), encoded by A8J244.
- 10-Formyltetrahydrofolate + H+ -> pmet_MTHFCx in the glyoxysome. Methenyltetrahydrofolate cyclohydrolase (arm), encoded by A0A2K3DWI3 or A8JH65 or A0A2K3CNR2.
- pmet_MTHFCx [glyoxysome] + 2.073e-06 prot_A0A2K3DWI3 [cytosol] -> H2O [glyoxysome] + 5,10-Methenyltetrahydrofolate [glyoxysome]. Methenyltetrahydrofolate cyclohydrolase (No1), encoded by A0A2K3DWI3.
- pmet_MTHFCx [glyoxysome] + 2.073e-06 prot_A8JH65 [cytosol] -> H2O [glyoxysome] + 5,10-Methenyltetrahydrofolate [glyoxysome]. Methenyltetrahydrofolate cyclohydrolase (No2), encoded by A8JH65.
- pmet_MTHFCx [glyoxysome] + 2.073e-06 prot_A0A2K3CNR2 [cytosol] -> H2O [glyoxysome] + 5,10-Methenyltetrahydrofolate [glyoxysome]. Methenyltetrahydrofolate cyclohydrolase (No3), encoded by A0A2K3CNR2.
- 2-Phosphoglycolate [glyoxysome] + H2O [glyoxysome] + 9.5129e-07 prot_A0A2K3DWX2 [cytosol] -> Glycolate [glyoxysome] + Phosphate [glyoxysome]. Phosphoglycolate phosphatase, glyoxysomal (No1), encoded by A0A2K3DWX2.
- Glycolate [glyoxysome] + O2 [glyoxysome] + 8.9031e-06 prot_F8WQN2 [cytosol] -> Glyoxylate [glyoxysome] + Hydrogen peroxide [glyoxysome]. (S)-2-hydroxy-acid oxidase (No1), encoded by F8WQN2.
- Acetyl-CoA [glyoxysome] + Glyoxylate [glyoxysome] + H2O [glyoxysome] + 1.7253e-06 prot_Q6X898 [cytosol] -> Coenzyme A [glyoxysome] + H+ [glyoxysome] + L-Malate [glyoxysome]. malate synthase, glyoxysomal (No1), encoded by Q6X898.
- O2 + D-Ribulose 1,5-bisphosphate -> pmet_RBCh in the chloroplast. Ribulose-bisphosphate carboxylase (arm), encoded by (P00877 and P00873) or (P00877 and A0A2K3E3L3).
- 0.00023148 prot_P00873 [cytosol] + 0.00023148 prot_P00877 [cytosol] + pmet_RBCh [chloroplast] -> 2-Phosphoglycolate [chloroplast] + 3-Phospho-D-glycerate [chloroplast] + 2 H+ [chloroplast]. Ribulose-bisphosphate carboxylase (No1), encoded by P00877 and P00873.
- 0.00023148 prot_P00877 [cytosol] + 0.00023148 prot_A0A2K3E3L3 [cytosol] + pmet_RBCh [chloroplast] -> 2-Phosphoglycolate [chloroplast] + 3-Phospho-D-glycerate [chloroplast] + 2 H+ [chloroplast]. Ribulose-bisphosphate carboxylase (No2), encoded by P00877 and A0A2K3E3L3.
- Acetate + ATP + Coenzyme A + 2.9551e-08 prot_A0A2K3E8I5 -> Acetyl-CoA + AMP + Diphosphate in the cytosol. acetyl-CoA synthetase (No1), encoded by A0A2K3E8I5.
- Acetyl-CoA [chloroplast] + Glyoxylate [chloroplast] + H2O [chloroplast] + 1.7253e-06 prot_Q6X898 [cytosol] -> Coenzyme A [chloroplast] + H+ [chloroplast] + L-Malate [chloroplast]. malate synthase, chloroplast (No1), encoded by Q6X898.
- (R)-Glycerate + Nicotinamide adenine dinucleotide -> 2-Hydroxy-3-oxopropanoate + H+ + Nicotinamide adenine dinucleotide - reduced in the mitochondria. 2-hydroxy-3-oxopropionate reductase (EC 1.1.1.60), encoded by A0A2K3D7G8.
- 2-Hydroxy-3-oxopropanoate + H+ + Nicotinamide adenine dinucleotide - reduced -> (R)-Glycerate + Nicotinamide adenine dinucleotide in the mitochondria. 2-hydroxy-3-oxopropionate reductase (reversible) (EC 1.1.1.60), encoded by A0A2K3D7G8.
- 2 Reduced ferredoxin -> pmet_HYDAh in the chloroplast. (FeFe)-hydrogenase, chloroplast (arm), encoded by (Q9FYU1 and A0A2K3CTD8) or (Q8VZZ0 and A0A2K3CTD8) or (Q9FYU1 and Q2HZ22) or (Q8VZZ0 and Q2HZ22) or (Q9FYU1 and Q2HZ21) or (Q8VZZ0 and Q2HZ21) or (Q9FYU1 and Q2HZ24) or (Q8VZZ0 and Q2HZ24) or (Q9FYU1 and Q2HZ23) or (Q8VZZ0 and Q2HZ23).
- pmet_HYDAh [chloroplast] + 9.2593e-07 prot_A0A2K3CTD8 [cytosol] + 9.2593e-07 prot_Q9FYU1 [cytosol] -> 2 Oxidized ferredoxin [chloroplast] + 2 H+ [chloroplast] + H2 [chloroplast]. (FeFe)-hydrogenase, chloroplast (No1), encoded by Q9FYU1 and A0A2K3CTD8.
- 2 Oxidized ferredoxin + 2 H+ + H2 -> pmet_HYDAh_REV in the chloroplast. (FeFe)-hydrogenase, chloroplast (reversible) (arm), encoded by (Q9FYU1 and A0A2K3CTD8) or (Q8VZZ0 and A0A2K3CTD8) or (Q9FYU1 and Q2HZ22) or (Q8VZZ0 and Q2HZ22) or (Q9FYU1 and Q2HZ21) or (Q8VZZ0 and Q2HZ21) or (Q9FYU1 and Q2HZ24) or (Q8VZZ0 and Q2HZ24) or (Q9FYU1 and Q2HZ23) or (Q8VZZ0 and Q2HZ23).
- 2.4366e-05 prot_A0A2K3CTD8 [cytosol] + 2.4366e-05 prot_Q9FYU1 [cytosol] + pmet_HYDAh_REV [chloroplast] -> 2 Reduced ferredoxin [chloroplast]. (FeFe)-hydrogenase, chloroplast (reversible) (No1), encoded by Q9FYU1 and A0A2K3CTD8.
- 2.4366e-05 prot_A0A2K3CTD8 [cytosol] + 2.4366e-05 prot_Q8VZZ0 [cytosol] + pmet_HYDAh_REV [chloroplast] -> 2 Reduced ferredoxin [chloroplast]. (FeFe)-hydrogenase, chloroplast (reversible) (No2), encoded by Q8VZZ0 and A0A2K3CTD8.
- 2.4366e-05 prot_Q2HZ22 [cytosol] + 2.4366e-05 prot_Q9FYU1 [cytosol] + pmet_HYDAh_REV [chloroplast] -> 2 Reduced ferredoxin [chloroplast]. (FeFe)-hydrogenase, chloroplast (reversible) (No3), encoded by Q9FYU1 and Q2HZ22.
- 2.4366e-05 prot_Q2HZ22 [cytosol] + 2.4366e-05 prot_Q8VZZ0 [cytosol] + pmet_HYDAh_REV [chloroplast] -> 2 Reduced ferredoxin [chloroplast]. (FeFe)-hydrogenase, chloroplast (reversible) (No4), encoded by Q8VZZ0 and Q2HZ22.
- 2.4366e-05 prot_Q9FYU1 [cytosol] + 2.4366e-05 prot_Q2HZ21 [cytosol] + pmet_HYDAh_REV [chloroplast] -> 2 Reduced ferredoxin [chloroplast]. (FeFe)-hydrogenase, chloroplast (reversible) (No5), encoded by Q9FYU1 and Q2HZ21.
- 2.4366e-05 prot_Q8VZZ0 [cytosol] + 2.4366e-05 prot_Q2HZ21 [cytosol] + pmet_HYDAh_REV [chloroplast] -> 2 Reduced ferredoxin [chloroplast]. (FeFe)-hydrogenase, chloroplast (reversible) (No6), encoded by Q8VZZ0 and Q2HZ21.
- 2.4366e-05 prot_Q2HZ24 [cytosol] + 2.4366e-05 prot_Q9FYU1 [cytosol] + pmet_HYDAh_REV [chloroplast] -> 2 Reduced ferredoxin [chloroplast]. (FeFe)-hydrogenase, chloroplast (reversible) (No7), encoded by Q9FYU1 and Q2HZ24.
- 2.4366e-05 prot_Q2HZ24 [cytosol] + 2.4366e-05 prot_Q8VZZ0 [cytosol] + pmet_HYDAh_REV [chloroplast] -> 2 Reduced ferredoxin [chloroplast]. (FeFe)-hydrogenase, chloroplast (reversible) (No8), encoded by Q8VZZ0 and Q2HZ24.
- 2.4366e-05 prot_Q2HZ23 [cytosol] + 2.4366e-05 prot_Q9FYU1 [cytosol] + pmet_HYDAh_REV [chloroplast] -> 2 Reduced ferredoxin [chloroplast]. (FeFe)-hydrogenase, chloroplast (reversible) (No9), encoded by Q9FYU1 and Q2HZ23.
- 2.4366e-05 prot_Q2HZ23 [cytosol] + 2.4366e-05 prot_Q8VZZ0 [cytosol] + pmet_HYDAh_REV [chloroplast] -> 2 Reduced ferredoxin [chloroplast]. (FeFe)-hydrogenase, chloroplast (reversible) (No10), encoded by Q8VZZ0 and Q2HZ23.
- pmet_HYDAh [chloroplast] + 9.2593e-07 prot_A0A2K3CTD8 [cytosol] + 9.2593e-07 prot_Q8VZZ0 [cytosol] -> 2 Oxidized ferredoxin [chloroplast] + 2 H+ [chloroplast] + H2 [chloroplast]. (FeFe)-hydrogenase, chloroplast (No2), encoded by Q8VZZ0 and A0A2K3CTD8.
- 9.2593e-07 prot_Q2HZ22 [cytosol] + pmet_HYDAh [chloroplast] + 9.2593e-07 prot_Q9FYU1 [cytosol] -> 2 Oxidized ferredoxin [chloroplast] + 2 H+ [chloroplast] + H2 [chloroplast]. (FeFe)-hydrogenase, chloroplast (No3), encoded by Q9FYU1 and Q2HZ22.
- 9.2593e-07 prot_Q2HZ22 [cytosol] + pmet_HYDAh [chloroplast] + 9.2593e-07 prot_Q8VZZ0 [cytosol] -> 2 Oxidized ferredoxin [chloroplast] + 2 H+ [chloroplast] + H2 [chloroplast]. (FeFe)-hydrogenase, chloroplast (No4), encoded by Q8VZZ0 and Q2HZ22.
- pmet_HYDAh [chloroplast] + 9.2593e-07 prot_Q9FYU1 [cytosol] + 9.2593e-07 prot_Q2HZ21 [cytosol] -> 2 Oxidized ferredoxin [chloroplast] + 2 H+ [chloroplast] + H2 [chloroplast]. (FeFe)-hydrogenase, chloroplast (No5), encoded by Q9FYU1 and Q2HZ21.
- pmet_HYDAh [chloroplast] + 9.2593e-07 prot_Q8VZZ0 [cytosol] + 9.2593e-07 prot_Q2HZ21 [cytosol] -> 2 Oxidized ferredoxin [chloroplast] + 2 H+ [chloroplast] + H2 [chloroplast]. (FeFe)-hydrogenase, chloroplast (No6), encoded by Q8VZZ0 and Q2HZ21.
- 9.2593e-07 prot_Q2HZ24 [cytosol] + pmet_HYDAh [chloroplast] + 9.2593e-07 prot_Q9FYU1 [cytosol] -> 2 Oxidized ferredoxin [chloroplast] + 2 H+ [chloroplast] + H2 [chloroplast]. (FeFe)-hydrogenase, chloroplast (No7), encoded by Q9FYU1 and Q2HZ24.
- 9.2593e-07 prot_Q2HZ24 [cytosol] + pmet_HYDAh [chloroplast] + 9.2593e-07 prot_Q8VZZ0 [cytosol] -> 2 Oxidized ferredoxin [chloroplast] + 2 H+ [chloroplast] + H2 [chloroplast]. (FeFe)-hydrogenase, chloroplast (No8), encoded by Q8VZZ0 and Q2HZ24.
- 9.2593e-07 prot_Q2HZ23 [cytosol] + pmet_HYDAh [chloroplast] + 9.2593e-07 prot_Q9FYU1 [cytosol] -> 2 Oxidized ferredoxin [chloroplast] + 2 H+ [chloroplast] + H2 [chloroplast]. (FeFe)-hydrogenase, chloroplast (No9), encoded by Q9FYU1 and Q2HZ23.
- 9.2593e-07 prot_Q2HZ23 [cytosol] + pmet_HYDAh [chloroplast] + 9.2593e-07 prot_Q8VZZ0 [cytosol] -> 2 Oxidized ferredoxin [chloroplast] + 2 H+ [chloroplast] + H2 [chloroplast]. (FeFe)-hydrogenase, chloroplast (No10), encoded by Q8VZZ0 and Q2HZ23.
- 2 Reduced ferredoxin -> pmet_HYDA in the cytosol. (FeFe)-hydrogenase, cytoplasm (arm), encoded by (Q9FYU1 and A8JFX3) or (Q8VZZ0 and A8JFX3) or (Q9FYU1 and A0A2K3D298) or (Q8VZZ0 and A0A2K3D298) or (Q9FYU1 and A8J2J6) or (Q8VZZ0 and A8J2J6).
- 9.2593e-07 prot_Q9FYU1 + pmet_HYDA + 9.2593e-07 prot_A8JFX3 -> 2 Oxidized ferredoxin + 2 H+ + H2 in the cytosol. (FeFe)-hydrogenase, cytoplasm (No1), encoded by Q9FYU1 and A8JFX3.
- 2 Oxidized ferredoxin + 2 H+ + H2 -> pmet_HYDA_REV in the cytosol. (FeFe)-hydrogenase, cytoplasm (reversible) (arm), encoded by (Q9FYU1 and A8JFX3) or (Q8VZZ0 and A8JFX3) or (Q9FYU1 and A0A2K3D298) or (Q8VZZ0 and A0A2K3D298) or (Q9FYU1 and A8J2J6) or (Q8VZZ0 and A8J2J6).
- 2.4366e-05 prot_Q9FYU1 + 2.4366e-05 prot_A8JFX3 + pmet_HYDA_REV -> 2 Reduced ferredoxin in the cytosol. (FeFe)-hydrogenase, cytoplasm (reversible) (No1), encoded by Q9FYU1 and A8JFX3.
- 2.4366e-05 prot_Q8VZZ0 + 2.4366e-05 prot_A8JFX3 + pmet_HYDA_REV -> 2 Reduced ferredoxin in the cytosol. (FeFe)-hydrogenase, cytoplasm (reversible) (No2), encoded by Q8VZZ0 and A8JFX3.
- 2.4366e-05 prot_Q9FYU1 + 2.4366e-05 prot_A0A2K3D298 + pmet_HYDA_REV -> 2 Reduced ferredoxin in the cytosol. (FeFe)-hydrogenase, cytoplasm (reversible) (No3), encoded by Q9FYU1 and A0A2K3D298.
- 2.4366e-05 prot_Q8VZZ0 + 2.4366e-05 prot_A0A2K3D298 + pmet_HYDA_REV -> 2 Reduced ferredoxin in the cytosol. (FeFe)-hydrogenase, cytoplasm (reversible) (No4), encoded by Q8VZZ0 and A0A2K3D298.
- 2.4366e-05 prot_Q9FYU1 + 2.4366e-05 prot_A8J2J6 + pmet_HYDA_REV -> 2 Reduced ferredoxin in the cytosol. (FeFe)-hydrogenase, cytoplasm (reversible) (No5), encoded by Q9FYU1 and A8J2J6.
- 2.4366e-05 prot_Q8VZZ0 + 2.4366e-05 prot_A8J2J6 + pmet_HYDA_REV -> 2 Reduced ferredoxin in the cytosol. (FeFe)-hydrogenase, cytoplasm (reversible) (No6), encoded by Q8VZZ0 and A8J2J6.
- 9.2593e-07 prot_Q8VZZ0 + pmet_HYDA + 9.2593e-07 prot_A8JFX3 -> 2 Oxidized ferredoxin + 2 H+ + H2 in the cytosol. (FeFe)-hydrogenase, cytoplasm (No2), encoded by Q8VZZ0 and A8JFX3.
- 9.2593e-07 prot_Q9FYU1 + pmet_HYDA + 9.2593e-07 prot_A0A2K3D298 -> 2 Oxidized ferredoxin + 2 H+ + H2 in the cytosol. (FeFe)-hydrogenase, cytoplasm (No3), encoded by Q9FYU1 and A0A2K3D298.
- 9.2593e-07 prot_Q8VZZ0 + pmet_HYDA + 9.2593e-07 prot_A0A2K3D298 -> 2 Oxidized ferredoxin + 2 H+ + H2 in the cytosol. (FeFe)-hydrogenase, cytoplasm (No4), encoded by Q8VZZ0 and A0A2K3D298.
- 9.2593e-07 prot_Q9FYU1 + pmet_HYDA + 9.2593e-07 prot_A8J2J6 -> 2 Oxidized ferredoxin + 2 H+ + H2 in the cytosol. (FeFe)-hydrogenase, cytoplasm (No5), encoded by Q9FYU1 and A8J2J6.
- 9.2593e-07 prot_Q8VZZ0 + pmet_HYDA + 9.2593e-07 prot_A8J2J6 -> 2 Oxidized ferredoxin + 2 H+ + H2 in the cytosol. (FeFe)-hydrogenase, cytoplasm (No6), encoded by Q8VZZ0 and A8J2J6.
- 2 Reduced ferredoxin -> pmet_HYDAm in the mitochondria. (FeFe)-hydrogenase, mitochondria (arm), encoded by (Q9FYU1 and A8JHR1) or (Q8VZZ0 and A8JHR1).
- 9.2593e-07 prot_Q9FYU1 [cytosol] + pmet_HYDAm [mitochondria] + 9.2593e-07 prot_A8JHR1 [cytosol] -> 2 Oxidized ferredoxin [mitochondria] + 2 H+ [mitochondria] + H2 [mitochondria]. (FeFe)-hydrogenase, mitochondria (No1), encoded by Q9FYU1 and A8JHR1.
- 2 Oxidized ferredoxin + 2 H+ + H2 -> pmet_HYDAm_REV in the mitochondria. (FeFe)-hydrogenase, mitochondria (reversible) (arm), encoded by (Q9FYU1 and A8JHR1) or (Q8VZZ0 and A8JHR1).
- 2.4366e-05 prot_Q9FYU1 [cytosol] + 2.4366e-05 prot_A8JHR1 [cytosol] + pmet_HYDAm_REV [mitochondria] -> 2 Reduced ferredoxin [mitochondria]. (FeFe)-hydrogenase, mitochondria (reversible) (No1), encoded by Q9FYU1 and A8JHR1.
- 2.4366e-05 prot_Q8VZZ0 [cytosol] + 2.4366e-05 prot_A8JHR1 [cytosol] + pmet_HYDAm_REV [mitochondria] -> 2 Reduced ferredoxin [mitochondria]. (FeFe)-hydrogenase, mitochondria (reversible) (No2), encoded by Q8VZZ0 and A8JHR1.
- 9.2593e-07 prot_Q8VZZ0 [cytosol] + pmet_HYDAm [mitochondria] + 9.2593e-07 prot_A8JHR1 [cytosol] -> 2 Oxidized ferredoxin [mitochondria] + 2 H+ [mitochondria] + H2 [mitochondria]. (FeFe)-hydrogenase, mitochondria (No2), encoded by Q8VZZ0 and A8JHR1.

Genes: A0A2K3D7G8, A0A2K3E3N0, A0A2K3E3I2, A8JBG4, A0A2K3D9U1, A0A2K3D6U6, A0A2K3E135, A0A2K3DSG7, A0A2K3CZE0, A8IPI7, F8WQN2, A8IXQ5, A8J244, A0A2K3DWI3, A8JH65, A0A2K3CNR2, A0A2K3DWX2, P00877, P00873, A0A2K3E3L3, A0A2K3E8I5, Q6X898, Q9FYU1, A0A2K3CTD8, Q8VZZ0, Q2HZ22, Q2HZ21, Q2HZ24, Q2HZ23, A8JFX3, A0A2K3D298, A8J2J6, A8JHR1

Subsystem: Glyoxylate metabolism